A KEGG organism pathway
Organism: Photobacterium gaetbulicola (Prokaryotes > Bacteria > other Gammaproteobacteria > Photobacterium)
Genes are placed on KEGG's reference pathway by orthology. The organism may not use every step.

Reaction sequence 1
Step 1: Nitrate => Nitrite. Nitrite + Acceptor + H2O <=> Nitrate + Reduced acceptor (R00798, EC 1.7.99.-). Catalysed by assimilatory nitrate reductase catalytic subunit: H744_2c2741; nitrate reductase (cytochrome): H744_1c1454, H744_2c2184, H744_2c2965; nitrate reductase (cytochrome), electron transfer subunit: H744_1c1451, H744_2c2183, H744_2c2964. Alternatively: 2 Ferrocytochrome + Nitrate <=> 2 Ferricytochrome + Nitrite + H2O (R03071, EC 1.9.6.1). Catalysed by nitrate reductase (cytochrome): H744_1c1454, H744_2c2184, H744_2c2965.
Step 2: Nitrite => Ammonia. Ammonia + 3 NAD+ + 2 H2O <=> Nitrite + 3 NADH + 3 H+ (R00787, EC 1.7.1.15). Catalysed by nitrite reductase (NADH) large subunit: H744_2c1657, H744_2c2739; nitrite reductase (NADH) small subunit: H744_2c1656, H744_2c2738. Alternatively: Ammonia + 2 H2O + 6 Ferricytochrome c <=> Nitrite + 6 Ferrocytochrome c + 6 H+ (R05712, EC 1.7.2.2). Catalysed by nitrite reductase (cytochrome c-552): H744_2c2457.

Further reactions
  Nitrogen => Ammonia. 16 ATP + Nitrogen + 8 Reduced ferredoxin + 8 H+ + 16 H2O <=> 16 Orthophosphate + 16 ADP + 8 Oxidized ferredoxin + 2 Ammonia + Hydrogen (R05185, EC 1.18.6.1). Catalysed by nitrogenase iron protein NifH: H744_2c2544.

The pathway described above: Nitrogen cycle - Photobacterium gaetbulicola
KEGG pathway pgb01310
Class: Pathway map

Modules complete in this genome
  Dissimilatory nitrate reduction, nitrate => ammonia (M00530)
